Lactobacillus rhamnosus strain Lrh9 (Tjmoutinho/Lactobacillus), a genome-scale metabolic model of Lacticaseibacillus rhamnosus: subsystems with one or two reactions
The model file names no subsystems; reactions are grouped by the subsystem or pathway that their identifiers have in BiGG, VMH, KEGG or MetaCyc, so a group may be only a fragment of its pathway.

Limonene and pinene degradation
- H2O + NAD + trans-2-Methyl-5-isopropylhexa-2,5-dienal <-> NADH + 2 H+ + trans-2-Methyl-5-isopropylhexa-2,5-dienoic acid in the cytosol. trans-2-Methyl-5-isopropylhexa-2,5-dienal dehydrogenase (EC 1.2.1.-), encoded by 47715_._150_._peg_._435.
- H2O + NAD + cis-2-Methyl-5-isopropylhexa-2,5-dienal <-> NADH + 2 H+ + cis-2-Methyl-5-isopropylhexa-2,5-dienoic acid in the cytosol. cis-2-Methyl-5-isopropylhexa-2,5-dienal dehydrogenase (EC 1.2.1.-), encoded by 47715_._150_._peg_._435.

S-adenosyl-L-methionine cycle I
- S-Ribosylhomocysteine -> Homocysteine + 4-5-dihydroxy-2-3-pentanedione in the cytosol. S-ribosylhomocysteine lyase (EC 4.4.1.21), encoded by 47715_._150_._peg_._1527.

superpathway of purines degradation in plants
- H2O + H+ + Guanosine <-> NH3 + Xanthosine in the cytosol. Guanosine aminohydrolase (EC 3.5.4.15), encoded by 47715_._150_._peg_._2360.

glycerol-3-phosphate to cytochrome bo oxidase electron transfer
- Glycerol-3-phosphate + Ubiquinone-8 -> Glycerone-phosphate + Ubiquinol-8 in the cytosol. sn-glycerol 3-phosphate:ubiquinone-8 oxidoreductase (EC 1.1.5.3, 1.1.99.5), encoded by 47715_._150_._peg_._1835.
- Glycerol-3-phosphate + 2-Demethylmenaquinone 8 -> Glycerone-phosphate + 2-Demethylmenaquinol 8 in the cytosol. anaerobic glycerol-3-phosphate dehydrogenase (EC 1.1.5.3, 1.1.99.5), encoded by 47715_._150_._peg_._1835.

(aminomethyl)phosphonate degradation
- H2O + PPi -> 2 Phosphate + H+ in the cytosol. diphosphate phosphohydrolase (EC 3.6.1.1), encoded by 47715_._150_._peg_._2348.

beta-Alanine metabolism
- H2O + N-Acetyl-beta-alanine <-> Acetate + beta-Alanine in the cytosol. N-Acetyl-beta-alanine amidohydrolase (EC 3.5.1.21), encoded by 47715_._150_._peg_._1122 or 47715_._150_._peg_._2196.
- beta-Alanyl-CoA <-> NH3 + Acrylyl-CoA in the cytosol. beta-alanyl-CoA ammonia-lyase (acryloyl-CoA-forming) (EC 4.3.1.6), encoded by 47715_._150_._peg_._862.

Phosphonate and phosphinate metabolism
- CTP + Ciliatine <-> PPi + H+ + CMPciliatine in the cytosol. CTP:ethanolamine-phosphate cytidylyltransferase (EC 2.7.7.14), encoded by 47715_._150_._peg_._2102.

pyruvate fermentation to opines
- H2O + NAD + beta-Alanopine <-> NADH + Pyruvate + H+ + beta-Alanine in the cytosol. N-(D-1-carboxyethyl)-beta-alanine:NAD+ oxidoreductase (beta-alanine-forming) (EC 1.5.1.26), encoded by 47715_._150_._peg_._899.

Fatty Acid Degradation
- 2 Acetyl-CoA <-> CoA + Acetoacetyl-CoA in the cytosol. Acetyl-CoA:acetyl-CoA C-acetyltransferase (EC 2.3.1.9), encoded by 47715_._150_._peg_._1099 or 47715_._150_._peg_._1099.
- NAD + 1-Alcohol <-> NADH + H+ + RCHO in the cytosol. primary_alcohol:NAD+ oxidoreductase (EC 1.1.1.1, 1.1.1.71), encoded by 47715_._150_._peg_._1520 or 47715_._150_._peg_._2473.

Steroid biosynthesis
- S-Adenosyl-L-methionine + Cycloartenol <-> S-Adenosyl-homocysteine + H+ + 24-Methylenecycloartanol in the cytosol. rxn07312 (EC 2.1.1.41), encoded by 47715_._150_._peg_._900.
- S-Adenosyl-L-methionine + Zymosterol <-> S-Adenosyl-homocysteine + H+ + Fecosterol in the cytosol. S-Adenosyl-L-methionine:zymosterol C-methyltransferase (EC 2.1.1.41), encoded by 47715_._150_._peg_._900.

fructan biosynthesis
- 2 Sucrose <-> D-Glucose + 1F-beta-D-Fructosylsucrose in the cytosol. sucrose:sucrose 1'-beta-D-fructosyltransferase (EC 2.4.1.99), encoded by 47715_._150_._peg_._1120 or 47715_._150_._peg_._806.

glycerol degradation I
- Glycerol [cytosol] <-> Glycerol [extracellular]. glycerol transport in/out via diffusion reversible, encoded by 47715_._150_._peg_._1492 or 47715_._150_._peg_._1836.

citrate lyase activation
- ATP + Dephospho-CoA <-> Adenine + 2'-(5''-triphosphoribosyl)-3'-dephospho-CoA in the cytosol. ATP:3'-dephospho-CoA 5-triphosphoribosyltransferase (EC 2.4.2.52, 2.7.8.25), encoded by 47715_._150_._peg_._132.

Clavulanic acid biosynthesis
- L-Arginine + Glyceraldehyde3-phosphate <-> Phosphate + H+ + L-N2-(2-Carboxyethyl)arginine in the cytosol. rxn03762 (EC 2.5.1.66), encoded by 47715_._150_._peg_._614.

Aminobenzoate degradation
- H2O + Benzamide -> NH3 + Benzoate in the cytosol. Acylamide aminohydrolase (EC 3.5.1.4), encoded by 47715_._150_._peg_._2589.

Synthesis and degradation of ketone bodies
- H2O + Acetyl-CoA + Acetoacetyl-CoA -> CoA + H+ + HMG-CoA in the cytosol. acetyl-CoA:acetoacetyl-CoA C-acetyltransferase (thioester-hydrolysing, carboxymethyl-forming) (EC 2.3.3.10, 4.1.3.5), encoded by 47715_._150_._peg_._1097.

Arachidonic acid metabolism
- 2 GSH + 15(S)-HPETE <-> H2O + Oxidized glutathione + 15(S)-HETE in the cytosol. Glutathione: 15-HPETE oxidoreductase (EC 1.11.1.9), encoded by 47715_._150_._peg_._559.
- 2 GSH + 5(S)-HPETE <-> H2O + Oxidized glutathione + 5-HETE in the cytosol. Glutathione: 5-HPETE oxidoreductase (EC 1.11.1.9), encoded by 47715_._150_._peg_._559.

Ether lipid metabolism
- CMP + 2 H+ + Plasmenylethanolamine <-> CDPethanolamine + 1-Alkenyl-2-acylglycerol in the cytosol. rxn07261 (EC 2.7.8.1), encoded by 47715_._150_._peg_._1951.
- CDPethanolamine + 1-Alkyl-2-acylglycerol <-> CMP + 2 H+ + 1-Alkyl-2-acylglycerophosphoethanolamine in the cytosol. CDPethanolamine:1-alkyl-2-acylglycerol ethanolaminephosphotransferase (EC 2.7.8.1), encoded by 47715_._150_._peg_._1951.

Lipoic acid metabolism
- ATP + Lipoate <-> PPi + Lipoyl-AMP in the cytosol. ATP:lipoate adenylyltransferase (EC 2.7.7.63), encoded by 47715_._150_._peg_._1160.

succinoglycan biosynthesis
- UDP-galactose + Undecaprenylphosphate <-> UMP + alpha-D-Galactosyl-diphosphoundecaprenol in the cytosol. UDP galactose:undecaprenyl-phosphate galactose phosphotransferase (EC 2.7.8.6), encoded by 47715_._150_._peg_._213 or 47715_._150_._peg_._2344.

Selenocompound metabolism
- H+ + Selenophosphate + L-Seryl-tRNA(Sec) <-> Phosphate + L-Selenocysteinyl-tRNA(Sec) in the cytosol. selenophosphate:L-seryl-tRNASec selenium transferase (EC 2.9.1.1), encoded by 47715_._150_._peg_._2095 or 47715_._150_._peg_._474.

Polycyclic aromatic hydrocarbon degradation
- H2O + NAD + 1-Hydroxy-2-naphthaldehyde <-> NADH + 2 H+ + 1-Hydroxy-2-naphthoate in the cytosol. rxn03921 (EC 1.2.1.-), encoded by 47715_._150_._peg_._435.
- H2O + NAD + o-Formylbenzoic acid <-> NADH + 2 H+ + Phthalate in the cytosol. 2-formylbenzoate:NAD+ oxidoreductase (EC 1.2.1.78), encoded by 47715_._150_._peg_._435.

Lysine degradation
- 2-Oxo-6-aminocaproate -> H2O + H+ + delta1-Piperideine-2-carboxylate in the cytosol. 6-Amino-2-oxohexanoate cyclation, no gene assigned.
- H2O + NADP + Lysopine <-> NADPH + Pyruvate + L-Lysine + H+ in the cytosol. N2-(D-1-carboxylethyl)-L-lysine:NADP+ oxidoreductase (L-lysine-forming) (EC 1.5.1.16), encoded by 47715_._150_._peg_._1123 or 47715_._150_._peg_._1124.

Flavone and flavonol biosynthesis
- S-Adenosyl-L-methionine + Apigenin <-> S-Adenosyl-homocysteine + H+ + Acacetin in the cytosol. S-Adenosyl-L-methionine:5,7,4'-trihydroxyflavone 4'-O-methyltransferase (EC 2.1.1.75), encoded by 47715_._150_._peg_._286.

rubber biosynthesis
- Isopentenyldiphosphate + Farnesyldiphosphate -> PPi + H+ + trans,trans,cis-Geranylgeranyl diphosphate in the cytosol. Farnesyl diphosphate:Isopentenyl diphosphate farnesyl cistransferase (EC 2.5.1.-), encoded by 47715_._150_._peg_._1841.

Nitrogen metabolism
- H2O + NADP + Nitrite <-> NADPH + H+ + Nitrate in the cytosol. nitrite:NADP+ oxidoreductase (EC 1.7.1.2, 1.7.1.3), encoded by 47715_._150_._peg_._541.

sophoraflavanone G biosynthesis
- DMAPP + Leachianone G <-> PPi + H+ + Sophoraflavanone G in the cytosol. dimethylallyl-diphosphate:leachianone-G 2''-dimethylallyltransferase (EC 2.5.1.71), encoded by 47715_._150_._peg_._1071.

glycerol degradation V
- Phosphoenolpyruvate + Glycerone <-> Pyruvate + Glycerone-phosphate in the cytosol. Phosphoenolpyruvate:glycerone phosphotransferase (EC 2.7.1.121), encoded by 47715_._150_._peg_._2760 or 47715_._150_._peg_._2760 or 47715_._150_._peg_._2759 or 47715_._150_._peg_._2758.

heterolactic fermentation
- NAD + 6-Phospho-D-gluconate <-> NADH + CO2 + D-Ribulose5-phosphate in the cytosol. rxn11040 (EC 1.1.1.343, 1.1.1.44), encoded by 47715_._150_._peg_._1455 or 47715_._150_._peg_._2112.

ATP biosynthesis
- ADP [cytosol] + Phosphate [cytosol] + 4 H+ [extracellular] <-> H2O [cytosol] + ATP [cytosol] + 3 H+ [cytosol]. F(1)-ATPase (EC 3.6.3.14, 7.1.2.2), encoded by 47715_._150_._peg_._137 and 47715_._150_._peg_._138 and 47715_._150_._peg_._139 and 47715_._150_._peg_._141 and 47715_._150_._peg_._142.

D-Alanine metabolism
- L-Alanine <-> D-Alanine in the cytosol. alanine racemase (EC 5.1.1.1), encoded by 47715_._150_._peg_._604 or 47715_._150_._peg_._1439.
- ATP + 2 D-Alanine -> ADP + Phosphate + H+ + Ala-Ala in the cytosol. D-AlanineD-Alanine ligase (ADP-forming) (EC 6.3.2.4), no gene assigned.

Lipopolysaccharide biosynthesis
- CTP + KDO -> PPi + H+ + CMP-KDO in the cytosol. CTP:3-deoxy-D-manno-octulosonate cytidylyltransferase (EC 2.7.7.38), encoded by 47715_._150_._peg_._1842.

superpathway of methylglyoxal degradation
- D-Lactate + Ubiquinone-8 -> Pyruvate + Ubiquinol-8 in the cytosol. D-lactate dehydrogenase (EC 1.1.-.-, 1.1.2.4, 1.1.5.-), encoded by 47715_._150_._peg_._1701 or 47715_._150_._peg_._2980.

aerobic respiration I (cytochrome c)
- NADH + H+ + Ubiquinone-8 -> NAD + Ubiquinol-8 in the cytosol. dihydronicotinamide adenine dinucleotide-coenzyme Q reductase (EC 1.6.5.2, 1.6.5.3, 1.6.5.9), encoded by 47715_._150_._peg_._617.

dibenzothiophene desulfurization
- H2O + 2'-Hydroxybiphenyl-2-sulfinate <-> Sulfite + 2-Biphenylol in the cytosol. 2'-hydroxybiphenyl-2-sulfinate sulfohydrolase (EC 3.13.1.3), encoded by 47715_._150_._peg_._2470.

lactose degradation II
- H2O + 3-Ketolactose <-> beta-D-Glucose + 3-Keto-beta-D-galactose in the cytosol. 3-Ketolactose galactohydrolase (EC 3.2.1.23), encoded by 47715_._150_._peg_._2198.

Carotenoid biosynthesis
- Violaxanthin <-> Neoxanthin in the cytosol. violaxanthin-neoxanthin isomerase (epoxide-opening) (EC 5.3.99.9), encoded by 47715_._150_._peg_._315 or 47715_._150_._peg_._783.
- 9'-cis-Neoxanthin <-> 9-cis-Violaxanthin in the cytosol. violaxanthin-neoxanthin isomerase (epoxide-opening) (EC 5.3.99.9), encoded by 47715_._150_._peg_._315 or 47715_._150_._peg_._783.

Cyanoamino acid metabolism
- (Z)-Phenylacetaldehyde oxime <-> H2O + Benzyl cyanide in the cytosol. (Z)-phenylacetaldehyde-oxime hydro-lyase (EC 4.99.1.7), encoded by 47715_._150_._peg_._604.

ophiobolin F biosynthesis
- Isopentenyldiphosphate + Geranylgeranyl diphosphate -> PPi + H+ + pendp in the cytosol. geranylgeranyl-diphosphate:isopentenyl-diphosphate transtransferase (EC 2.5.1.81), encoded by (47715_._150_._peg_._1665 or 47715_._150_._peg_._2393) or 47715_._150_._peg_._1666.

Metabolism of xenobiotics by cytochrome P450
- NADH + H+ + Chloral hydrate <-> H2O + NAD + Trichloroethanol in the cytosol. Trichloroethanol:NAD+ oxidoreductase (EC 1.1.1.1), encoded by 47715_._150_._peg_._1520 or 47715_._150_._peg_._2473.

Glycosphingolipid biosynthesis - ganglio series
- CMP-N-acetylneuraminate + GM3 <-> CMP + H+ + GD3 in the cytosol. CMP-N-acetylneuraminate:alpha-N-acetylneuraminyl-2,3-beta-D-galactoside alpha-2,8-N-acetylneuraminyltransferase (EC 2.4.99.8), encoded by 47715_._150_._peg_._1050.
- H2O + GM1 <-> Galactose + GM2 in the cytosol. D-Galactosyl-N-acetyl-D-galactosaminyl-(N-acetylneuraminyl)-D- galactosyl-D-glucosylceramide galactohydrolase (EC 3.2.1.23), encoded by 47715_._150_._peg_._2198.

Benzoate degradation
- H+ + 4-Carboxymuconolactone -> CO2 + 3-oxoadipate-enol-lactone in the cytosol. 4-Carboxymuconolactone carboxy-lyase (EC 4.1.1.44), encoded by 47715_._150_._peg_._189 or 47715_._150_._peg_._190.
- H2O + NADP + CO2 + Quinol -> NADPH + O2 + 2 H+ + 4-Hydroxybenzoate in the cytosol. 4-hydroxybenzoate,NADPH:oxygen oxidoreductase (1-hydroxylating, decarboxylating) (EC 1.14.13.64), no gene assigned.

long-chain fatty acid activation
- ATP + CoA + ocdca -> PPi + AMP + H+ + strcoa in the cytosol. acyl-coenzyme A ligase (EC 6.2.1.3), encoded by 47715_._150_._peg_._696.
- ATP + CoA + Myristic acid -> PPi + AMP + H+ + Myristoyl-CoA in the cytosol. acyl-coenzyme A ligase (EC 6.2.1.3), encoded by 47715_._150_._peg_._696.

vicianin bioactivation
- Mandelonitrile + Vicianose <-> H2O + (R)-Vicianin in the cytosol. rxn02604 (EC 3.2.1.119), encoded by 47715_._150_._peg_._1586.

L-lysine biosynthesis V
- NADPH + H+ + N2-Acetyl-L-aminoadipyl-delta-phosphate -> NADP + Phosphate + N2-Acetyl-L-aminoadipate semialdehyde in the cytosol. rxn04658 (EC 1.2.1.-), encoded by 47715_._150_._peg_._435.

superpathway of cytosolic glycolysis (plants), pyruvate dehydrogenase and TCA cycle
- NAD + CoA + 2-Oxoglutarate <-> NADH + CO2 + Succinyl-CoA in the cytosol. 2-Oxoglutarate dehydrogenase complex (EC 1.2.1.M9, 1.2.4.2, 1.8.1.4), encoded by 47715_._150_._peg_._1423.

Drug metabolism - other enzymes
- PRPP + 5-FU <-> PPi + 5-Fluorouridine monophosphate in the cytosol. 5-fluorouridine monophosphate:diphosphate phospho-alpha-D-ribosyl-transferase (EC 2.4.2.10), encoded by 47715_._150_._peg_._2902 or 47715_._150_._peg_._2903.
- H2O + H+ + 5'-Deoxy-5-fluorocytidine <-> NH3 + Doxifluridine in the cytosol. 5'-deoxy-5-fluorocytidine aminohydrolase (EC 3.5.4.5), encoded by 47715_._150_._peg_._1053.

Styrene degradation
- H2O + Acrylamide -> NH3 + Acrylate in the cytosol. AMID5 (EC 3.5.1.4), encoded by 47715_._150_._peg_._2589.

C5-Branched dibasic acid metabolism
- CO2 + 2-Oxobutyrate <-> H+ + Methyloxaloacetate in the cytosol. methyloxaloacetate carboxy-lyase (2-oxobutanoate-forming) (EC 4.1.1.3), encoded by 47715_._150_._peg_._1182.
- L-Citramalyl-CoA <-> H2O + Itaconyl-CoA in the cytosol. (3S)-citramalyl-CoA hydro-lyase (itaconyl-CoA-forming) (EC 4.2.1.56), encoded by 47715_._150_._peg_._2143.

Tyrosine metabolism
- O2 + 2 p-hydroxyphenylpyruvate <-> 2 CO2 + 2 4-Hydroxyphenylacetate in the cytosol. 4-Hydroxyphenylpyruvate:oxygen oxidoreductase (decarboxylating) (EC 1.2.3.13), encoded by 47715_._150_._peg_._1096 or 47715_._150_._peg_._323.
- NAD + 3,4-Dihydroxyphenylethyleneglycol <-> NADH + H+ + 3,4-Dihydroxymandelaldehyde in the cytosol. 3,4-Dihydroxyphenylethyleneglycol:NAD+ oxidoreductase (EC 1.1.1.1), encoded by 47715_._150_._peg_._1520 or 47715_._150_._peg_._2473.

sedoheptulose bisphosphate bypass
- ATP + Sedoheptulose7-phosphate <-> ADP + H+ + Sedoheptulose 1,7-bisphosphate in the cytosol. ATP:Sedoheptulose 7-phosphate 1-phosphotransferase (EC 2.7.1.11), encoded by 47715_._150_._peg_._923 or 47715_._150_._peg_._181.

pentose phosphate pathway (oxidative branch) I
- NADP + D-glucose-6-phosphate <-> NADPH + H+ + 6-phospho-D-glucono-1-5-lactone in the cytosol. D-glucose-6-phosphate:NADP+ 1-oxidoreductase (EC 1.1.1.363, 1.1.1.49), encoded by 47715_._150_._peg_._1517 or 47715_._150_._peg_._1518.

2'-deoxymugineic acid phytosiderophore biosynthesis
- 3 S-Adenosyl-L-methionine <-> 4 H+ + 3 5-Methylthioadenosine + Nicotianamine in the cytosol. S-adenosyl-L-methionine:S-adenosyl-L-methionine 3-amino-3-carboxypropyltransferase (EC 2.5.1.43), encoded by 47715_._150_._peg_._1380.

superpathway of pentose and pentitol degradation
- D-Arabinonate <-> H2O + 2-Dehydro-3-deoxy-D-xylonate in the cytosol. D-Arabinonate hydro-lyase (EC 4.2.1.5), encoded by 47715_._150_._peg_._2763.

superpathway of chorismate metabolism
- 1-4-Dihydroxy-2-naphthoate + Farnesylfarnesylgeraniol -> CO2 + PPi + 2-Demethylmenaquinol 8 in the cytosol. 1,4-dihydroxy-2-naphthoate octaprenyltransferase (EC 2.5.1.74), no gene assigned.
- S-Adenosyl-L-methionine + 2-Demethylmenaquinol 8 -> S-Adenosyl-homocysteine + H+ + Menaquinol 8 in the cytosol. S-adenosylmethione:2-demthylmenaquinole methyltransferase (menaquinone 8) (EC 2.1.1.163), no gene assigned.

glycine betaine biosynthesis IV (from glycine)
- S-Adenosyl-homocysteine + H+ + BET -> S-Adenosyl-L-methionine + Dimethylglycine in the cytosol. S-adenosyl-L-methionine:N,N-dimethylglycine N-methyltransferase (EC 2.1.1.-, 2.1.1.157, 2.1.1.161), no gene assigned.
- S-Adenosyl-homocysteine + H+ + Dimethylglycine -> S-Adenosyl-L-methionine + Sarcosine in the cytosol. S-adenosyl-L-methionine:sarcosine N-methyltransferase (EC 2.1.1.-, 2.1.1.156, 2.1.1.157), no gene assigned.

enterobacterial common antigen biosynthesis
- UDP-N-acetylglucosamine + Undecaprenylphosphate -> UMP + Undecaprenyl diphospho N-acetyl-glucosamine in the cytosol. UDP-N-acetyl-D-glucosamine:undecaprenyl-phosphate N-acetyl-D-glucosamine phosphotransferase (EC 2.7.8.33), no gene assigned.

poly(ribitol phosphate) wall teichoic acid biosynthesis I (B. subtilis)
- UDP-N-acetyl-D-mannosamine + Undecaprenyl diphospho N-acetyl-glucosamine -> UDP + N-Acetyl-beta-D-mannosaminyl-1,4-N-acetyl-D- glucosaminyldiphosphoundecaprenol in the cytosol. UDP-N-acetyl-D-mannosamine:N-acetyl-beta-D-glucosaminyldiphosphoundecaprenol beta-1,4-N-acetylmannosaminyltransferase (EC 2.4.1.187), no gene assigned.

L-leucine degradation I
- NAD + CoA + 4MOP -> NADH + CO2 + Isovaleryl-CoA in the cytosol. 4-methyl-2-oxopentanoate:NAD+ oxidoreductase (CoA-mehtylpropanoylating) (EC 1.2.1.25), no gene assigned.

L-isoleucine degradation I
- NAD + CoA + 3MOP -> NADH + CO2 + 2-Methylbutyryl-CoA in the cytosol. (S)-3-methyl-2-oxopentanoate:NAD+ 2-oxidoreductase (CoA-methylbutanoylating) (EC 1.2.1.-, 1.2.1.25), no gene assigned.